Glycosaminoglycan degradation in Propionibacterium acnes 266
Subsystem of Path2Models BMID000000142828, a genome-scale metabolic model of Propionibacterium acnes 266. It holds 3 reactions and 2 genes.
The model assigns no subsystems; reactions are grouped by the KEGG pathway of their KEGG reaction, so a group may be only a fragment of its pathway. Arrows are two-way because the pipeline did not curate directions.

1. R07809_c, EC 3.2.1.52
   H2O + MNXM9280 ⇌ N-acetyl-D-galactosamine + MNXM9325  (intracellular)
   Genes: PAZ_c00680

2. R07810_c, EC 3.2.1.52
   H2O + MNXM7904 ⇌ N-acetyl-D-galactosamine + MNXM9325  (intracellular)
   Genes: PAZ_c00680

3. MNXR17580_i, EC 3.2.1.31
   H2O + MNXM9339 ⇌ D-glucopyranuronate + MNXM9322  (intracellular)
   Genes: PAZ_c24350

Genes: PAZ_c00680, PAZ_c24350